Pathway: Pyrimidine metabolism - Flavobacterium psychrophilum V4-24
KEGG pathway fpw00240
Organism: Flavobacterium psychrophilum V4-24 (Prokaryotes > Bacteria > Bacteroidota > Flavobacterium)
Derived from the reference map by orthology, which does not show that the pathway is active here.
Only part of this genome's gene assignments is listed here.
Class: Metabolism > Nucleotide metabolism

## Pyrimidine ribonucleotide biosynthesis, UMP => UDP/UTP,CDP/CTP (module M00052, complete in this genome)
1. UMP <=> UDP. ATP + UMP <=> ADP + UDP (R00158, EC 2.7.4.22). Catalysed by uridylate kinase: pyrH (IA04_02085).
2. UDP <=> UTP. ATP + UDP <=> ADP + UTP (R00156, EC 2.7.4.6). Catalysed by nucleoside-diphosphate kinase: IA04_06665.
3. UTP => CTP. ATP + UTP + Ammonia <=> ADP + Orthophosphate + CTP (R00571, EC 6.3.4.2). Catalysed by CTP synthase: IA04_09215. Alternatively: ATP + UTP + L-Glutamine + H2O <=> ADP + Orthophosphate + CTP + L-Glutamate (R00573, EC 6.3.4.2). Catalysed by CTP synthase: IA04_09215.
4. CTP <=> CDP. ATP + CDP <=> ADP + CTP (R00570, EC 2.7.4.6). Catalysed by nucleoside-diphosphate kinase: IA04_06665.

## Deoxyribonucleotide biosynthesis, ADP/GDP/CDP/UDP => dATP/dGTP/dCTP/dUTP (module M00053, complete in this genome)
1. ADP => dADP. dADP + Thioredoxin disulfide + H2O <=> Thioredoxin + ADP (R02017, EC 1.17.4.1). Catalysed by ribonucleoside-diphosphate reductase alpha chain: IA04_02195; ribonucleoside-diphosphate reductase beta chain: IA04_02200.
2. dADP => dATP. ATP + dADP <=> ADP + dATP (R01137, EC 2.7.4.6). Catalysed by nucleoside-diphosphate kinase: IA04_06665.
3. New starting compound: GDP => dGDP. dGDP + Thioredoxin disulfide + H2O <=> GDP + Thioredoxin (R02019, EC 1.17.4.1). Catalysed by ribonucleoside-diphosphate reductase alpha chain: IA04_02195; ribonucleoside-diphosphate reductase beta chain: IA04_02200.
4. dGDP => dGTP. ATP + dGDP <=> ADP + dGTP (R01857, EC 2.7.4.6). Catalysed by nucleoside-diphosphate kinase: IA04_06665.
5. New starting compound: CDP => dCDP. dCDP + Thioredoxin disulfide + H2O <=> Thioredoxin + CDP (R02024, EC 1.17.4.1). Catalysed by ribonucleoside-diphosphate reductase alpha chain: IA04_02195; ribonucleoside-diphosphate reductase beta chain: IA04_02200.
6. dCDP <=> dCTP. ATP + dCDP <=> ADP + dCTP (R02326, EC 2.7.4.6). Catalysed by nucleoside-diphosphate kinase: IA04_06665.
7. New starting compound: UDP => dUDP. dUDP + Thioredoxin disulfide + H2O <=> Thioredoxin + UDP (R02018, EC 1.17.4.1). Catalysed by ribonucleoside-diphosphate reductase alpha chain: IA04_02195; ribonucleoside-diphosphate reductase beta chain: IA04_02200.
8. dUDP <=> dUTP. ATP + dUDP <=> ADP + dUTP (R02331, EC 2.7.4.6). Catalysed by nucleoside-diphosphate kinase: IA04_06665.

## De novo pyrimidine biosynthesis, glutamine (+ PRPP) => UMP (module M00051, partly present)
1. L-Glutamine => Carbamoyl phosphate. 2 ATP + L-Glutamine + HCO3- + H2O <=> 2 ADP + Orthophosphate + L-Glutamate + Carbamoyl phosphate (R00575, EC 6.3.5.5). Catalysed by carbamoyl-phosphate synthase large subunit: IA04_09705; carbamoyl-phosphate synthase small subunit: IA04_06200.
2. Carbamoyl phosphate => N-Carbamoyl-L-aspartate. Carbamoyl phosphate + L-Aspartate <=> Orthophosphate + N-Carbamoyl-L-aspartate (R01397, EC 2.1.3.2). Catalysed by aspartate carbamoyltransferase catalytic subunit: IA04_08650.
3. N-Carbamoyl-L-aspartate <=> (S)-Dihydroorotate. (S)-Dihydroorotate + H2O <=> N-Carbamoyl-L-aspartate (R01993, EC 3.5.2.3). Catalysed by dihydroorotase: IA04_00755, IA04_05095.
4. (S)-Dihydroorotate <=> Orotate. (S)-Dihydroorotate + Quinone <=> Orotate + Hydroquinone (R01868, EC 1.3.5.2). Catalysed by dihydroorotate dehydrogenase: IA04_08795.
5. Orotate + 5-Phospho-alpha-D-ribose 1-diphosphate <=> Orotidine 5'-phosphate. Orotidine 5'-phosphate + Diphosphate <=> Orotate + 5-Phospho-alpha-D-ribose 1-diphosphate (R01870, EC 2.4.2.10). Catalysed by orotate phosphoribosyltransferase: IA04_03225.
6. Orotidine 5'-phosphate => UMP. Orotidine 5'-phosphate <=> UMP + CO2 (R00965, EC 4.1.1.23). Catalysed by orotidine-5'-phosphate decarboxylase: IA04_02595.

## Pyrimidine deoxyribonucleotide biosynthesis, UDP => dTTP (module M00938, partly present)
1. UDP => dUDP. Reaction R02018 (IA04_02195, IA04_02200), as in step 7 of module M00053.
2. dUDP <=> dUTP. Reaction R02331 (IA04_06665), as in step 8 of module M00053.
3. dUTP => dUMP. dUTP + H2O <=> dUMP + Diphosphate (R02100, EC 3.6.1.23). Catalysed by dUTP diphosphatase: IA04_12040.
4. dUMP => dTMP. dUMP + 5,10-Methylenetetrahydrofolate <=> Dihydrofolate + dTMP (R02101, EC 2.1.1.45). Catalysed by thymidylate synthase: IA04_01550.
5. dTMP => dTDP. Reaction R02094.
6. dTDP <=> dTTP. ATP + dTDP <=> ADP + dTTP (R02093, EC 2.7.4.6). Catalysed by nucleoside-diphosphate kinase: IA04_06665.

## Further reactions
  Uracil => UMP. UMP + Diphosphate <=> Uracil + 5-Phospho-alpha-D-ribose 1-diphosphate (R00966, EC 2.4.2.9). Catalysed by uracil phosphoribosyltransferase: IA04_12145; pyrimidine operon attenuation protein / uracil phosphoribosyltransferase: IA04_06835, IA04_08655.
  UMP => Uridine. UMP + H2O <=> Uridine + Orthophosphate (R00963, EC 3.1.3.5). Catalysed by 5'-nucleotidase: IA04_08870; 5'/3'-nucleotidase: IA04_11440.
  Uridine => UMP. ATP + Uridine <=> ADP + UMP (R00964, EC 2.7.1.48). Catalysed by uridine kinase: IA04_05220.
  Uridine => UMP. UTP + Uridine <=> UDP + UMP (R00967). Catalysed by uridine kinase: IA04_05220.
  Uridine => UMP. GTP + Uridine <=> GDP + UMP (R00968, EC 2.7.1.48). Catalysed by uridine kinase: IA04_05220.
  Uridine => UMP. ITP + Uridine <=> IDP + UMP (R00970). Catalysed by uridine kinase: IA04_05220.
  Uridine <=> Uracil. Uridine + Orthophosphate <=> Uracil + alpha-D-Ribose 1-phosphate (R01876, EC 2.4.2.3). Catalysed by uridine phosphorylase: IA04_04785.
  Uridine => UMP. dGTP + Uridine <=> dGDP + UMP (R01880). Catalysed by uridine kinase: IA04_05220.
  Uridine => UMP. dTTP + Uridine <=> dTDP + UMP (R02097). Catalysed by uridine kinase: IA04_05220.
  Uridine => UMP. dCTP + Uridine <=> dCDP + UMP (R02327). Catalysed by uridine kinase: IA04_05220.
  Uridine => UMP. dUTP + Uridine <=> dUDP + UMP (R02332). Catalysed by uridine kinase: IA04_05220.
  dUMP => Deoxyuridine. dUMP + H2O <=> Deoxyuridine + Orthophosphate (R02102, EC 3.1.3.5). Catalysed by 5'-nucleotidase: IA04_08870; 5'/3'-nucleotidase: IA04_11440.
  Deoxyuridine => dUMP. ATP + Deoxyuridine <=> ADP + dUMP (R02099, EC 2.7.1.21). Catalysed by thymidine kinase: IA04_04945.
  Deoxyuridine <=> Uracil. Deoxyuridine + Orthophosphate <=> Uracil + 2-Deoxy-D-ribose 1-phosphate (R02484, EC 2.4.2.3). Catalysed by uridine phosphorylase: IA04_04785.
  dTMP => Thymidine. dTMP + H2O <=> Thymidine + Orthophosphate (R01569, EC 3.1.3.5). Catalysed by 5'-nucleotidase: IA04_08870; 5'/3'-nucleotidase: IA04_11440.
  Thymidine => dTMP. ATP + Thymidine <=> ADP + dTMP (R01567, EC 2.7.1.21). Catalysed by thymidine kinase: IA04_04945.
  Cytidine => CMP. ATP + Cytidine <=> ADP + CMP (R00513, EC 2.7.1.48). Catalysed by uridine kinase: IA04_05220.
  CMP => Cytidine. CMP + H2O <=> Cytidine + Orthophosphate (R00511, EC 3.1.3.5). Catalysed by 5'-nucleotidase: IA04_08870; 5'/3'-nucleotidase: IA04_11440.
  Cytidine => CMP. UTP + Cytidine <=> UDP + CMP (R00516). Catalysed by uridine kinase: IA04_05220.
  CMP <=> CDP. ATP + CMP <=> ADP + CDP (R00512, EC 2.7.4.25). Catalysed by CMP/dCMP kinase: IA04_08235.
  dCMP => dUMP. dCMP + H2O <=> dUMP + Ammonia (R01663, EC 3.5.4.12). Catalysed by dCMP deaminase: IA04_02230.
  dCMP => Deoxycytidine. dCMP + H2O <=> Deoxycytidine + Orthophosphate (R01664, EC 3.1.3.5). Catalysed by 5'-nucleotidase: IA04_08870; 5'/3'-nucleotidase: IA04_11440.
  dCMP <=> dCDP. ATP + dCMP <=> ADP + dCDP (R01665, EC 2.7.4.25). Catalysed by CMP/dCMP kinase: IA04_08235.
  2'-Deoxy-5-hydroxymethylcytidine-5'-diphosphate => 2'-Deoxy-5-hydroxymethylcytidine-5'-triphosphate. 2'-Deoxy-5-hydroxymethylcytidine-5'-diphosphate + ATP <=> 2'-Deoxy-5-hydroxymethylcytidine-5'-triphosphate + ADP (R00139, EC 2.7.4.6). Catalysed by nucleoside-diphosphate kinase: IA04_06665.
  Deoxycytidine => Deoxyuridine. Deoxycytidine + H2O <=> Deoxyuridine + Ammonia (R02485, EC 3.5.4.5). Catalysed by cytidine deaminase: IA04_06575.
  Cytidine => CMP. GTP + Cytidine <=> GDP + CMP (R00517, EC 2.7.1.48). Catalysed by uridine kinase: IA04_05220.
  Cytidine => CMP. dATP + Cytidine <=> dADP + CMP (R01548). Catalysed by uridine kinase: IA04_05220.
  Cytidine => Uridine. Cytidine + H2O <=> Uridine + Ammonia (R01878, EC 3.5.4.5). Catalysed by cytidine deaminase: IA04_06575.
  Cytidine => CMP. dGTP + Cytidine <=> dGDP + CMP (R02091). Catalysed by uridine kinase: IA04_05220.
  Cytidine => CMP. dCTP + Cytidine <=> dCDP + CMP (R02371). Catalysed by uridine kinase: IA04_05220.
  Cytidine => CMP. dUTP + Cytidine <=> dUDP + CMP (R02372). Catalysed by uridine kinase: IA04_05220.
  3'-UMP => Uridine. 3'-UMP + H2O <=> Uridine + Orthophosphate (R01877, EC 3.1.3.6). Catalysed by 5'/3'-nucleotidase: IA04_11440.
  3'-CMP => Cytidine. 3'-CMP + H2O <=> Cytidine + Orthophosphate (R02370, EC 3.1.3.6). Catalysed by 5'/3'-nucleotidase: IA04_11440.

## Modules complete in this genome
  Pyrimidine ribonucleotide biosynthesis, UMP => UDP/UTP,CDP/CTP (M00052)
  Deoxyribonucleotide biosynthesis, ADP/GDP/CDP/UDP => dATP/dGTP/dCTP/dUTP (M00053)
